Mycobacterium tuberculosis H37Rv.seed (wupeng1998/PEAR): Purine metabolism
Organism: Mycobacterium tuberculosis
68 reactions and 65 genes.
The model file names no subsystems; reactions are grouped by the subsystem or pathway that their identifiers have in BiGG, VMH, KEGG or MetaCyc, so a group may be only a fragment of its pathway.

reaction | equation | compartment | EC | gene rule | PMID
rxn01962_c0: XTP pyrophosphohydrolase | H2O + XTP -> PPi + 2 H+ + XMP | cytosol | 3.6.1.-, 3.6.1.19, 3.6.1.66 | NP_215857.1 | -
rxn00917_c0: Xanthosine-5'-phosphate:L-glutamine amido-ligase (AMP-forming) | H2O + ATP + L-Glutamine + XMP -> PPi + AMP + L-Glutamate + 3 H+ + GMP | cytosol | 6.3.5.2 | NP_217913.1 or NP_217913.1 | -
rxn00913_c0: Guanosine 5'-monophosphate phosphohydrolase | H2O + GMP -> Phosphate + Guanosine | cytosol | 3.1.3.5 | NP_215542.1 or NP_215010.3 | -
rxn01548_c0: guanosine:phosphate alpha-D-ribosyltransferase | Phosphate + Guanosine <-> Guanine + Ribose 1-phosphate | cytosol | 2.4.2.1, 2.4.2.15 | NP_217824.1 | -
rxn00915_c0: GMP:diphosphate 5-phospho-alpha-D-ribosyltransferase | PRPP + Guanine -> PPi + H+ + GMP | cytosol | 2.4.2.22, 2.4.2.7, 2.4.2.8 | NP_218141.1 | -
rxn00239_c0: ATP:GMP phosphotransferase | ATP + H+ + GMP <-> ADP + GDP | cytosol | 2.7.4.8 | NP_215905.1 | -
rxn01446_c0: Deoxyguanosine:orthophosphate ribosyltransferase | Phosphate + Deoxyguanosine <-> Guanine + deoxyribose-1-phosphate | cytosol | 2.4.2.1, 2.4.2.4 | NP_217824.1 | -
rxn01225_c0: Guanine aminohydrolase | H2O + H+ + Guanine -> NH3 + XAN | cytosol | 3.5.4.3 | NP_215343.1 or NP_217630.1 | -
rxn01545_c0: Xanthosine ribohydrolase | H2O + Xanthosine <-> D-Ribose + XAN | cytosol | 3.2.2.1, 3.2.2.8 | NP_217910.1 | -
rxn01299_c0: Inosine ribohydrolase | H2O + Inosine <-> D-Ribose + HYXN | cytosol | 3.2.2.1, 3.2.2.2, 3.2.2.8 | NP_217910.1 | -
rxn01226_c0: Guanosine ribohydrolase | H2O + Guanosine <-> D-Ribose + Guanine | cytosol | 3.2.2.1, 3.2.2.8 | NP_217910.1 | -
rxn00836_c0: IMP:diphosphate phospho-D-ribosyltransferase | PRPP + HYXN -> PPi + H+ + IMP | cytosol | 2.4.2.8 | NP_218141.1 | -
rxn00838_c0: IMP:L-aspartate ligase (GDP-forming) | GTP + L-Aspartate + IMP -> Phosphate + GDP + 2 H+ + Adenylosuccinate | cytosol | 6.3.4.4 | NP_214871.1 | -
rxn00800_c0: N6-(1,2-dicarboxyethyl)AMP AMP-lyase (fumarate-forming) | Adenylosuccinate <-> AMP + Fumarate | cytosol | 4.3.2.2 | NP_215291.1 or NP_215291.1 | -
rxn03136_c0: 1-(5'-Phosphoribosyl)-5-amino-4-(N-succinocarboxamide)-imidazole AMP-lyase | SAICAR <-> H+ + Fumarate + AICAR | cytosol | 4.3.2.2 | NP_215291.1 | -
rxn03039_c0: 1-(5'-Phosphoribosyl)-5-amino-4-imidazolecarboxamide:pyrophosphate phosphoribosyltransferase | PPi + H+ + AICAR <-> PRPP + 5-Amino-4-imidazolecarboxyamide | cytosol | 2.4.2.7 | NP_217100.1 | -
rxn00139_c0: AMP:diphosphate phospho-D-ribosyltransferase | PRPP + Adenine -> PPi + AMP + H+ | cytosol | 2.4.2.7, 2.4.2.8 | NP_217100.1 | -
rxn00790_c0: 5-phosphoribosylamine:diphosphate phospho-alpha-D-ribosyltransferase (glutamate-amidating) | H2O + L-Glutamine + PRPP -> PPi + L-Glutamate + H+ + 5-Phosphoribosylamine | cytosol | 2.4.2.14 | NP_215323.1 | -
rxn02895_c0: 5-Phospho-D-ribosylamine:glycine ligase (ADP-forming) | ATP + Glycine + 5-Phosphoribosylamine -> ADP + Phosphate + H+ + GAR | cytosol | 6.3.4.13 | NP_215286.1 | -
rxn03004_c0: 10-Formyltetrahydrofolate:5'-phosphoribosylglycinamide formyltransferase | 10-Formyltetrahydrofolate + GAR <-> H+ + Tetrahydrofolate + N-Formyl-GAR | cytosol | 2.1.2.2 | NP_215471.1 | -
rxn03137_c0: 10-Formyltetrahydrofolate:5'-phosphoribosyl-5-amino-4-imidazolecarboxamide formyltransferase | 10-Formyltetrahydrofolate + AICAR <-> Tetrahydrofolate + FAICAR | cytosol | 2.1.2.3 | NP_215472.1 | -
rxn00832_c0: IMP 1,2-hydrolase (decyclizing) | H2O + IMP <-> FAICAR | cytosol | 2.1.2.3, 3.5.4.10 | NP_215472.1 | -
rxn03084_c0: 5'-Phosphoribosylformylglycinamide:L-glutamine amido-ligase (ADP-forming) | H2O + ATP + L-Glutamine + N-Formyl-GAR -> ADP + Phosphate + L-Glutamate + H+ + 5'-Phosphoribosylformylglycinamidine | cytosol | 6.3.5.3 | NP_215318.1 and NP_215303.1 and YP_177755.1 | -
rxn02937_c0: 2-(Formamido)-N1-(5-phosphoribosyl)acetamidine cyclo-ligase (ADP-forming) | ATP + 5'-Phosphoribosylformylglycinamidine -> ADP + Phosphate + H+ + AIR | cytosol | 6.3.3.1 | NP_215324.1 | -
rxn05114_c0: 5-amino-1-(5-phospho-D-ribosyl)imidazole:carbon-dioxide ligase (ADP-forming) | ATP + H2CO3 + AIR -> ADP + Phosphate + H+ + 5-phosphoribosyl-5-carboxyaminoimidazole | cytosol | 6.3.4.18 | NP_217793.1 | -
rxn05115_c0: 5-carboxyamino-1-(5-phospho-D-ribosyl)imidazole carboxymutase | 5-phosphoribosyl-5-carboxyaminoimidazole <-> 5'-Phosphoribosyl-4-carboxy-5-aminoimidazole | cytosol | 5.4.99.18 | NP_217792.1 | -
rxn03147_c0: 1-(5-Phosphoribosyl)-5-amino-4-carboxyimidazole:L-aspartate ligase (ADP-forming) | ATP + L-Aspartate + 5'-Phosphoribosyl-4-carboxy-5-aminoimidazole -> ADP + Phosphate + H+ + SAICAR | cytosol | 6.3.2.6 | NP_215294.1 | -
rxn00831_c0: Inosine 5'-monophosphate phosphohydrolase | H2O + IMP -> Phosphate + Inosine | cytosol | 3.1.3.5, 3.1.3.99 | NP_215542.1 or NP_215010.3 | -
rxn01358_c0: inosine:phosphate alpha-D-ribosyltransferase | Phosphate + Inosine <-> HYXN + Ribose 1-phosphate | cytosol | 2.4.2.1, 2.4.2.15 | NP_217824.1 | -
rxn01985_c0: Deoxyinosine:orthophosphate ribosyltransferase | Phosphate + Deoxyinosine <-> HYXN + deoxyribose-1-phosphate | cytosol | 2.4.2.1, 2.4.2.4 | NP_217824.1 | -
rxn01859_c0: Deoxyadenosine:orthophosphate ribosyltransferase | Phosphate + Deoxyadenosine <-> Adenine + deoxyribose-1-phosphate | cytosol | 2.4.2.1 | NP_217824.1 | -
rxn01138_c0: Adenosine:phosphate alpha-D-ribosyltransferase | Phosphate + Adenosine <-> Adenine + Ribose 1-phosphate | cytosol | 2.4.2.1 | NP_217824.1 | -
rxn01649_c0: Xanthosine:orthophosphate ribosyltransferase | Phosphate + Xanthosine <-> XAN + Ribose 1-phosphate | cytosol | 2.4.2.-, 2.4.2.1 | NP_217824.1 | -
rxn00834_c0: IMP:NAD+ oxidoreductase | H2O + NAD + IMP <-> NADH + H+ + XMP | cytosol | 1.1.1.205 | NP_217928.1 or NP_216359.1 or NP_217927.1 | -
rxn01961_c0: Xanthosine 5'-phosphate phosphohydrolase | H2O + XMP -> Phosphate + Xanthosine | cytosol | 3.1.3.5 | NP_215542.1 or NP_215010.3 | -
rxn00242_c0: guanosine-3',5'-bis(diphosphate) 3'-diphosphohydrolase | H2O + Guanosine 3',5'-bis(diphosphate) -> PPi + GDP | cytosol | 3.1.7.2 | NP_217099.1 | -
rxn00097_c0: ATP:AMP phosphotransferase | ATP + AMP + H+ <-> 2 ADP | cytosol | 2.7.4.3 | NP_215247.1 | -
rxn00237_c0: ATP:GDP phosphotransferase | ATP + GDP <-> ADP + GTP | cytosol | 2.7.4.6 | NP_216961.1 | -
rxn00133_c0: P1,P4-bis(5'-adenosyl)-tetraphosphate adenylohydrolase | H2O + AppppA <-> ATP + AMP + H+ | cytosol | 3.6.1.17, 3.6.1.61 | NP_218425.1 | -
rxn00515_c0: ATP:IDP phosphotransferase | ATP + IDP <-> ADP + ITP | cytosol | 2.7.4.6 | NP_216961.1 | -
rxn00514_c0: Inosine 5'-triphosphate pyrophosphohydrolase | H2O + ITP -> PPi + 2 H+ + IMP | cytosol | 3.6.1.-, 3.6.1.19, 3.6.1.8 | NP_215857.1 | -
rxn00775_c0: ADPribose ribophosphohydrolase | H2O + ADPribose -> AMP + 2 H+ + ribose-5-phosphate | cytosol | 3.6.1.-, 3.6.1.13, 3.6.1.21 | NP_216216.1 | -
rxn05231_c0: 2'-Deoxyadenosine 5'-diphosphate:oxidized-thioredoxin 2'-oxidoreductase | ADP + trdrd -> H2O + dADP + trdox | cytosol | 1.17.4.1 | (YP_177921.1 or YP_177853.1) and NP_217568.1 and NP_217567.1 | -
rxn01127_c0: ATP:dAMP phosphotransferase | ATP + H+ + dAMP <-> ADP + dADP | cytosol | 2.7.4.11, 2.7.4.3 | NP_215247.1 | -
rxn00840_c0: dATP:pyruvate 2-O-phosphotransferase | Pyruvate + dATP <-> Phosphoenolpyruvate + H+ + dADP | cytosol | 2.7.1.40 | NP_216133.1 | -
rxn01354_c0: dGTP:pyruvate 2-O-phosphotransferase | Pyruvate + dGTP <-> Phosphoenolpyruvate + H+ + dGDP | cytosol | 2.7.1.40 | NP_216133.1 | -
rxn01509_c0: ATP:(d)GMP phosphotransferase | ATP + H+ + dGMP <-> ADP + dGDP | cytosol | 2.7.4.12, 2.7.4.8 | NP_215905.1 | -
rxn01353_c0: ATP:dGDP phosphotransferase | ATP + dGDP <-> ADP + dGTP | cytosol | 2.7.4.6 | NP_216961.1 | -
rxn01351_c0: 2'-Deoxyguanosine 5'-triphosphate diphosphohydrolase | H2O + dGTP -> PPi + 2 H+ + dGMP | cytosol | 3.6.1.-, 3.6.1.19 | NP_215537.1 | -
rxn01445_c0: 2'-Deoxyguanosine 5'-monophosphate phosphohydrolase | H2O + dGMP -> Phosphate + Deoxyguanosine | cytosol | 3.1.3.5 | NP_215542.1 or NP_215010.3 | -
rxn00839_c0: ATP:dADP phosphotransferase | ATP + dADP <-> ADP + dATP | cytosol | 2.7.4.6 | NP_216961.1 | -
rxn00379_c0: ATP:sulfate adenylyltransferase | ATP + Sulfate -> PPi + APS | cytosol | 2.7.7.4 | NP_215801.1 or NP_215802.1 | -
rxn00361_c0: ATP:adenylylsulfate 3'-phosphotransferase | ATP + APS -> ADP + 3-phosphoadenylylsulfate + H+ | cytosol | 2.7.1.25 | NP_215802.1 | -
rxn00304_c0: GTP:pyruvate 2-O-phosphotransferase | Pyruvate + GTP -> GDP + Phosphoenolpyruvate + H+ | cytosol | 2.7.1.40 | NP_216133.1 | -
rxn00303_c0: ATP:GTP 3'-diphosphotransferase | ATP + GTP -> AMP + 2 H+ + Guanosine 5'-triphosphate,3'-diphosphate | cytosol | 2.7.6.5 | NP_215882.1 or NP_217099.1 | -
rxn00065_c0: ATP diphosphate-lyase (cyclizing; 3',5'-cyclic-AMP-forming) | ATP -> PPi + H+ + cAMP | cytosol | 4.6.1.1 | NP_215836.1 or NP_215636.1 or NP_216951.1 or NP_218162.1 or NP_215835.1 or NP_216728.1 or NP_215834.1 or NP_215635.1 or NP_216141.2 or NP_215780.1 | -
rxn00140_c0: Adenosine 3',5'-phosphate 5'-nucleotidohydrolase | H2O + cAMP <-> AMP + H+ | cytosol | 3.1.4.17, 3.1.4.53 | NP_215320.1 | -
rxn00101_c0: Urea amidohydrolase | H2O + 2 H+ + Urea -> CO2 + 2 NH3 | cytosol | 3.5.1.5 | (NP_216366.1 and NP_216365.1 and NP_216364.1) or (NP_216368.1 and NP_216369.1 and NP_216367.1) | -
rxn00241_c0: GTP phosphohydrolase (vesicle-releasing) | H2O + GTP -> Phosphate + GDP + H+ | cytosol | 3.6.1.15, 3.6.1.5, 3.6.5.1 | NP_217745.1 | -
rxn01507_c0: 2'-Deoxyadenosine 5'-monophosphate phosphohydrolase | H2O + dAMP -> Phosphate + Deoxyadenosine | cytosol | 3.1.3.5 | NP_215542.1 or NP_215010.3 | -
rxn01858_c0: Deoxyadenosine aminohydrolase | H2O + H+ + Deoxyadenosine -> NH3 + Deoxyinosine | cytosol | 3.5.4.4 | NP_217830.1 | -
rxn00134_c0: ATP:adenosine 5'-phosphotransferase | ATP + Adenosine -> ADP + AMP + H+ | cytosol | 2.7.1.20, 2.7.1.74 | NP_216718.1 | -
rxn00301_c0: GTP diphosphohydrolase (diphosphate-forming) | H2O + GTP -> PPi + 2 H+ + GMP | cytosol | 3.6.1.19, 3.6.1.8 | NP_215537.1 | -
rxn05233_c0: 2'-Deoxyguanosine 5'-diphosphate:oxidized-thioredoxin 2'-oxidoreductase | GDP + trdrd -> H2O + dGDP + trdox | cytosol | 1.17.4.1 | ((YP_177921.1 or YP_177853.1) and NP_217568.1 and NP_217567.1) or NP_215986.1 or NP_215331.1 or YP_177815.1 or NP_218431.1 | -
rxn00063_c0: ATP diphosphohydrolase (diphosphate-forming) | H2O + ATP -> PPi + AMP + 2 H+ | cytosol | 3.6.1.8 | NP_215537.1 | -
rxn02518_c0: 2'-Deoxyinosine-5'-triphosphate pyrophosphohydrolase | H2O + dITP -> PPi + 2 H+ + dIMP | cytosol | 3.6.1.-, 3.6.1.19 | NP_215857.1 | -
rxn01137_c0: Adenosine aminohydrolase | H2O + H+ + Adenosine -> NH3 + Inosine | cytosol | 3.5.4.4 | NP_217830.1 | -
rxn04457_c0: rxn04457 | 5-Hydroxy-2-oxo-4-ureido-2,5-dihydro-1H-imidazole-5-carboxylate -> CO2 + (R)-Allantoin | cytosol | - | - | -

Genes: NP_218141.1, NP_217824.1, NP_215291.1, NP_217100.1, NP_215857.1, NP_215320.1, NP_215802.1, NP_217099.1, NP_215247.1, NP_215542.1, NP_215010.3, NP_216133.1, NP_217913.1, NP_217910.1, NP_215323.1, NP_216961.1, NP_214871.1, NP_215905.1, NP_218425.1, NP_215294.1, NP_215472.1, NP_217792.1, NP_216216.1, NP_215286.1, YP_177921.1, YP_177853.1, NP_217568.1, NP_217567.1, NP_215801.1, NP_215882.1, NP_215836.1, NP_215636.1, NP_216951.1, NP_218162.1, NP_215835.1, NP_216728.1, NP_215834.1, NP_215635.1, NP_216141.2, NP_215780.1, NP_216366.1, NP_216365.1, NP_216364.1, NP_216368.1, NP_216369.1, NP_216367.1, NP_215324.1, NP_217928.1, NP_216359.1, NP_217927.1, NP_217745.1, NP_215537.1, NP_215318.1, NP_215303.1, YP_177755.1, NP_216718.1, NP_215986.1, NP_215331.1, YP_177815.1, NP_218431.1, NP_215343.1, NP_217630.1, NP_217793.1, NP_215471.1, NP_217830.1